Pathway: Biotin metabolism - Sphingomonas sp. CL5.1
KEGG pathway spcl00780
Organism: Sphingomonas sp. CL5.1 (Prokaryotes > Bacteria > Alphaproteobacteria > Sphingomonas)
Derived from the reference map by orthology, which does not show that the pathway is active here.
Class: Metabolism > Metabolism of cofactors and vitamins

[Biotin biosynthesis, pimeloyl-ACP/CoA => biotin (module M00123, complete in this genome)]
(1) Pimeloyl-[acyl-carrier protein] => 8-Amino-7-oxononanoate. Pimeloyl-[acyl-carrier protein] + L-Alanine <=> 8-Amino-7-oxononanoate + Acyl-carrier protein + CO2 (R10124, EC 2.3.1.47). Catalysed by 8-amino-7-oxononanoate synthase: F9288_05515.
(2) New starting compound: Pimeloyl-CoA => 8-Amino-7-oxononanoate. Pimeloyl-CoA + L-Alanine <=> 8-Amino-7-oxononanoate + CoA + CO2 (R03210, EC 2.3.1.47). Catalysed by 8-amino-7-oxononanoate synthase: F9288_05515.
(3) 8-Amino-7-oxononanoate => 7,8-Diaminononanoate. S-Adenosyl-L-methionine + 8-Amino-7-oxononanoate <=> S-Adenosyl-4-methylthio-2-oxobutanoate + 7,8-Diaminononanoate (R03231, EC 2.6.1.62). Catalysed by adenosylmethionine---8-amino-7-oxononanoate aminotransferase: F9288_05505.
(4) 7,8-Diaminononanoate => Dethiobiotin. ATP + 7,8-Diaminononanoate + CO2 <=> ADP + Orthophosphate + Dethiobiotin (R03182, EC 6.3.3.3). Catalysed by dethiobiotin synthetase: bioD (F9288_05510).
(5) Dethiobiotin => Biotin. Dethiobiotin + Sulfur donor + 2 S-Adenosyl-L-methionine + 2 e- + 2 H+ <=> Biotin + 2 L-Methionine + 2 5'-Deoxyadenosine (R01078, EC 2.8.1.6). Catalysed by biotin synthase: bioB (F9288_17995).

[Pimeloyl-ACP biosynthesis, BioC-BioH pathway, malonyl-ACP => pimeloyl-ACP (module M00572, partly present)]
(1) Malonyl-[acyl-carrier protein] => Malonyl-[acp] methyl ester. Reaction R09543. No gene is listed for this step.
(2) Malonyl-[acp] methyl ester => 3-Ketoglutaryl-[acp] methyl ester. Malonyl-[acp] methyl ester + Malonyl-[acyl-carrier protein] <=> 3-Ketoglutaryl-[acp] methyl ester + CO2 + Acyl-carrier protein (R10115, EC 2.3.1.179). Catalysed by 3-oxoacyl-[acyl-carrier-protein] synthase II: fabF (F9288_02240), fabF (F9288_11550).
(3) 3-Ketoglutaryl-[acp] methyl ester => 3-Hydroxyglutaryl-[acp] methyl ester. 3-Ketoglutaryl-[acp] methyl ester + NADPH + H+ <=> 3-Hydroxyglutaryl-[acp] methyl ester + NADP+ (R10116, EC 1.1.1.100). Catalysed by 3-oxoacyl-[acyl-carrier protein] reductase: F9288_03700, F9288_06365, F9288_08660, F9288_10065, fabG (F9288_11535), F9288_16980.
(4) 3-Hydroxyglutaryl-[acp] methyl ester => Enoylglutaryl-[acp] methyl ester. 3-Hydroxyglutaryl-[acp] methyl ester <=> Enoylglutaryl-[acp] methyl ester + H2O (R10117, EC 4.2.1.59). Catalysed by 3-hydroxyacyl-[acyl-carrier-protein] dehydratase: fabZ (F9288_16520).
(5) Enoylglutaryl-[acp] methyl ester => Glutaryl-[acp] methyl ester. Enoylglutaryl-[acp] methyl ester + NADPH + H+ <=> Glutaryl-[acp] methyl ester + NADP+ (R10118, EC 1.3.1.10). Catalysed by enoyl-[acyl-carrier protein] reductase I: fabI (F9288_20635).
(6) Glutaryl-[acp] methyl ester => 3-Ketopimeloyl-[acp] methyl ester. Glutaryl-[acp] methyl ester + Malonyl-[acyl-carrier protein] <=> 3-Ketopimeloyl-[acp] methyl ester + CO2 + Acyl-carrier protein (R10119, EC 2.3.1.179). Catalysed by 3-oxoacyl-[acyl-carrier-protein] synthase II: fabF.
(7) 3-Ketopimeloyl-[acp] methyl ester => 3-Hydroxypimeloyl-[acp] methyl ester. 3-Ketopimeloyl-[acp] methyl ester + NADPH + H+ <=> 3-Hydroxypimeloyl-[acp] methyl ester + NADP+ (R10120, EC 1.1.1.100). Catalysed by 3-oxoacyl-[acyl-carrier protein] reductase: F9288_03700, F9288_06365, F9288_08660, F9288_10065, fabG, F9288_16980.
(8) 3-Hydroxypimeloyl-[acp] methyl ester => Enoylpimeloyl-[acp] methyl ester. 3-Hydroxypimeloyl-[acp] methyl ester <=> Enoylpimeloyl-[acp] methyl ester + H2O (R10121, EC 4.2.1.59). Catalysed by 3-hydroxyacyl-[acyl-carrier-protein] dehydratase: fabZ.
(9) Enoylpimeloyl-[acp] methyl ester => Pimeloyl-[acyl-carrier protein] methyl ester. Enoylpimeloyl-[acp] methyl ester + NADPH + H+ <=> Pimeloyl-[acyl-carrier protein] methyl ester + NADP+ (R10122, EC 1.3.1.10). Catalysed by enoyl-[acyl-carrier protein] reductase I: fabI.
(10) Pimeloyl-[acyl-carrier protein] methyl ester => Pimeloyl-[acyl-carrier protein]. Reaction R09725. No gene is listed for this step.

[Further reactions]
  8-Amino-7-(carboxyamino)nonanoate => Dethiobiotin. 8-Amino-7-(carboxyamino)nonanoate + ATP <=> Dethiobiotin + ADP + Orthophosphate (R12934, EC 6.3.3.3). Catalysed by dethiobiotin synthetase: bioD.
  Biotin => Biotinyl-5'-AMP. ATP + Biotin <=> Diphosphate + Biotinyl-5'-AMP (R01074, EC 6.3.4.15). Catalysed by BirA family transcriptional regulator, biotin operon repressor / biotin---[acetyl-CoA-carboxylase] ligase: F9288_14500.
  Biotinyl-5'-AMP => Holo-[carboxylase]. Biotinyl-5'-AMP + Apo-[carboxylase] <=> AMP + Holo-[carboxylase] (R05145, EC 6.3.4.15). Catalysed by BirA family transcriptional regulator, biotin operon repressor / biotin---[acetyl-CoA-carboxylase] ligase: F9288_14500.

[Modules complete in this genome]
  Biotin biosynthesis, pimeloyl-ACP/CoA => biotin (M00123)
